Cofactor and Prosthetic Group Biosynthesis, Porphyrin and Chlorophyll Metabolism in an organism or community that the file does not name
Subsystem of pathway_annotated_M_model (cdalldorf/coralme), a genome-scale metabolic model of an organism or community that the file does not name. It holds 4 reactions and 4 genes.
The model file names no subsystems; reactions are grouped by the subsystem or pathway that their identifiers have in BiGG, VMH, KEGG or MetaCyc, so a group may be only a fragment of its pathway.

- 2 H+ + NADH + O2 + Precorrin 3 A → H2O + NAD+ + Precorrin 3B in the cytosol. Precorrin 3A + Oxygen <=> Precorrin 3B (NAD) (EC 1.14.13.83), encoded by G_PA14_26485 [NCTC13359_02643].
- 2 ATP + 2 L-Glutamine + H2O + Hydrogenobyrinate → 2 ADP + 2 L-Glutamate + 2 H+ + Hydrogenobyrinate a,c diamide + Diphosphate in the cytosol. Hydrogenobyrinic acid a c diamide synthase  glutamine hydrolysing (EC 6.3.5.11, 6.3.5.9), encoded by G_PA14_47760 [NCTC13359_04710].
- ATP + Co2+ + H2O + Hydrogenobyrinate a,c diamide → ADP + Cob(II)yrinate a,c diamide + 2 H+ + Phosphate in the cytosol. Cobaltochelatase (EC 6.6.1.2), encoded by G_PA14_25970 [NCTC13359_02601].
- Reduced FMN + H2O + O2 → 5,6-Dimethylbenzimidazole + 1,2-Dioxopropanoic acid + D-Erythrose 4-phosphate + Urea in the cytosol. Cobalamin biosynthesis (EC 1.13.11.79), encoded by G_PA14_47750 [NCTC13359_04709].